Glycine, serine, alanine, and threonine metabolism in Rhodobaca barguzinensis alga05
Subsystem of EMBL GEMs Rhodobaca barguzinensis alga05, a genome-scale metabolic model of Rhodobaca barguzinensis alga05. It holds 3 reactions and 3 genes.
The model file names no subsystems; reactions are grouped by the subsystem or pathway that their identifiers have in BiGG, VMH, KEGG or MetaCyc, so a group may be only a fragment of its pathway.

- L-Homoserine + NAD+ <=> L-Aspartate 4-semialdehyde + H+ + NADH in the cytosol. HSDx (EC 1.1.1.3), encoded by WP_071479350.1.
- L-Allo-threonine => Acetaldehyde + Glycine in the cytosol. L-allo-Threonine Aldolase (EC 4.1.2.5), encoded by WP_071480416.1 or WP_071480942.1.
- L-Threonine => Acetaldehyde + Glycine in the cytosol. Threonine aldolase (EC 4.1.2.5), encoded by WP_071480416.1 or WP_071480942.1.

Genes: WP_071479350.1, WP_071480416.1, WP_071480942.1